Exchange and demand reactions in [Eubacterium] sp. 2789STDY5834909 (metagenomic species pangenome msp_0674)
Subsystem of Gut microbiome atlas model msp_0674, a genome-scale metabolic model of [Eubacterium] sp. 2789STDY5834909 (metagenomic species pangenome msp_0674). It holds 144 reactions.

Boundary reactions, boundary, both ways: Cl-; Cu2+; Mg; Ca2+; H2O; H2; Fe2+; fe3; L-Alanine; L-Arginine; L-Asparagine; L-Aspartate; L-Cysteine; L-Glutamate; L-Glutamine; L-Histidine; L-Isoleucine; L-Leucine; L-Lysine; L-Methionine; L-Phenylalanine; L-Threonine; L-Tryptophan; L-Tyrosine; L-Valine; Glycine; L-Proline; Mn2+; Co2+; Folate; H+; Zn2+; L-Serine.

Boundary reactions, boundary, enters the system: Sulfate; Phosphate; D-Glucose; Adenosine; AMP; Deoxyadenosine; Deoxycytidine; D-Ribose; Heme; HYXN; Inosine; LACT; L-Arabinose; Maltose; Niacin; Pyridoxal; Riboflavin; Sucrose; Thymidine; Thyminose; Uracil; Uridine; PAN; D-Fructose; D-Mannose; beta D-Galactose; Starch; Melibiose; N2.

Boundary reactions, boundary, leaves the system: NH3; Biomass; Butyrate; D-Lactate; Ethanol; Formate; L-Lactate; Propionate; CO2; Acetate; Succinate; (S,S)-2,3-Butanediol; BDOH; H2S; Acetaldehyde; Choline; Acetoacetate; Formaldehyde; Fumarate; indol; Isovaleric acid.

Boundary reactions, boundary, closed by default: Nitrite; O2; Amylotriose; BIOT; Cytidine; Cytosine; D-Alanine; Deoxyguanosine; Deoxyinosine; Deoxyuridine; D-Serine; Glycerol; GSH; Guanine; Homocysteine; L-Inositol; Ornithine; PPi; XAN; (R)-3-Hydroxybutanoate; 5'-Deoxyadenosine; Calomide; Cbl; Citrate; Cys-Gly; Dulcose; Glycolaldehyde; Maltohexaose; Methanol; N-Acetyl-D-glucosamine; PM; Putrescine; Salicin; Sorbitol; Spermidine; Taurine; Thiamin; TRHL; Ursin; Oxidized glutathione; Adenine; Nicotinamide; 4-Hydroxybenzoate; D-Glutamate; Siroheme; Selenate; Menaquinone 7; 2-Demethylmenaquinone 8; Menaquinone 8; Ubiquinone-8; ABEE; Neu5Ac; Nicotinamide ribonucleotide; 1,2-Diacyl-sn-glycerol dioctadecanoyl; Oxalate; D-Mannitol; L-Fucose; Amylose; Melitose; H2O2; Sulfite.